Pathway: Penicillin and cephalosporin biosynthesis - Delftia sp. HK171
KEGG pathway dhk00311
Organism: Delftia sp. HK171 (Prokaryotes > Bacteria > Betaproteobacteria > Delftia)
Derived from the reference map by orthology, which does not show that the pathway is active here.
Class: Metabolism > Biosynthesis of other secondary metabolites

Penicillins (Penams) and cephalosporins (cephems) are beta-lactam antibiotics containing 6-aminopenicillanate (6-APA) and 7-aminocephalosporanate (7-ACA) nuclei, respectively. 6-APA and 7-ACA are key intermediates for a variety of semisynthetic penicillin and cephalosporin derivatives. Penicillins are produced only by fungi, while cephalosporins (including cephamycins) are produced by fungi and bacteria. Both antibiotics are synthesized from L-2-aminoadipate, L-cysteine and L-valine through a common pathway. It starts with the condensation of these three amino acids by the non-ribosomal peptide synthetase to form the tripeptide delta-(L-2-aminoadipyl)-L-cysteinyl-D-valine (ACV). The linear ACV tripeptide is then converted to bicyclic isopenicillin N by isopenicillin N synthase, in which the beta-lactam ring is formed. Isopenicillin N is the branch point of penicillin and cephalosporin pathways.

Reactions:
- Penicillin => 6-Aminopenicillanate. Penicillin + H2O <=> Carboxylate + 6-Aminopenicillanate (R02170, EC 3.5.1.11). Catalysed by penicillin G amidase: BO996_21925.

Other genes on the map:
- BO996_20735: class
